Cardiolipin Biosynthesis CL(10:0/11:0/11:0/i-14:0) (SMP0175893, PW177585)

Organism: Homo sapiens
Category: Metabolic

Description
Cardiolipin (CL) is an important component of the inner mitochondrial membrane where it constitutes about 20% of the total lipid composition. It is essential for the optimal function of numerous enzymes that are involved in mitochondrial energy metabolism (Wikipedia). Cardiolipin biosynthesis occurs mainly in the mitochondria, but there also exists an alternative synthesis route for CDP-diacylglycerol that takes place in the endoplasmic reticulum. This second route may supplement this pathway. All membrane-localized enzymes are coloured dark green in the image. First, dihydroxyacetone phosphate (or glycerone phosphate) from glycolysis is used by the cytosolic enzyme glycerol-3-phosphate dehydrogenase [NAD(+)] to synthesize sn-glycerol 3-phosphate. Second, the mitochondrial outer membrane enzyme glycerol-3-phosphate acyltransferase esterifies an acyl-group to the sn-1 position of sn-glycerol 3-phosphate to form 1-acyl-sn-glycerol 3-phosphate (lysophosphatidic acid or LPA). Third, the enzyme 1-acyl-sn-glycerol-3-phosphate acyltransferase converts LPA into phosphatidic acid (PA or 1,2-diacyl-sn-glycerol 3-phosphate) by esterifying an acyl-group to the sn-2 position of the glycerol backbone. PA is then transferred to the inner mitochondrial membrane to continue cardiolipin synthesis. Fourth, magnesium-dependent phosphatidate cytidylyltransferase catalyzes the conversion of PA into CDP-diacylglycerol. Fifth, CDP-diacylglycerol--glycerol-3-phosphate 3-phosphatidyltransferase synthesizes phosphatidylglycerophosphate (PGP). Sixth, phosphatidylglycerophosphatase and protein-tyrosine phosphatase dephosphorylates PGP to form phosphatidylglycerol (PG). Last, cardiolipin synthase catalyzes the synthesis of cardiolipin by transferring a phosphatidyl group from a second CDP-diacylglycerol to PG. It requires a divalent metal cation cofactor.

Reactions among these elements
1. Dihydroxyacetone phosphate + NADH => Glycerol 3-phosphate + NAD; catalyst: Glycerol-3-phosphate dehydrogenase [NAD(+)], cytoplasmic (GPD1)
2. Decanoyl-CoA + Glycerol 3-phosphate => Coenzyme A + LysoPA(10:0/0:0); catalyst: Glycerol-3-phosphate acyltransferase (GPAM), glycerol-3-phosphate acyltransferase

Proteins
Glycerol-3-phosphate dehydrogenase [NAD(+)], cytoplasmic (GPD1, P21695); 1-Acyl-sn-glycerol-3-phosphate acyltransferase epsilon (AGPAT5, Q9NUQ2); Phosphatidate cytidylyltransferase 2 (CDS2, O95674); CDP-diacylglycerol--glycerol-3-phosphate 3-phosphatidyltransferase, mitochondrial (PGS1, Q32NB8); Phosphatidylglycerophosphatase and protein-tyrosine phosphatase 1 (PTPMT1, Q8WUK0); Cardiolipin synthase (CRLS1, Q9UJA2); Glycerol-3-phosphate acyltransferase

Genes in the diagram
GPAM

Metabolites
Coenzyme A; Cytidine monophosphate; Cytidine triphosphate; Decanoyl-CoA; Dihydroxyacetone phosphate; Glycerol 3-phosphate; Hydrogen Ion; LysoPA(10:0/0:0); NAD; NADH; PG(16:0/16:0); Phosphate; Pyrophosphate; Undecanoyl-CoA; Water

References
PMID 16678169, PMID 21173190, PMID 22409430, PMID 18238778, PMID 16460752, PMID 24549054, PMID 7772607, PMID 14702039, PMID 17974005